One subsystem of Path2Models BMID000000141439, a genome-scale metabolic model of Rhodopseudomonas palustris (strain ATCC BAA-98 / CGA009): 4 reactions and 2 genes.
The model assigns no subsystems; reactions are grouped by the KEGG pathway of their KEGG reaction, so a group may be only a fragment of its pathway. Arrows are two-way because the pipeline did not curate directions.

- (25R)-3alpha,7alpha-dihydroxy-5beta-cholestan-26-oyl-CoA(4-) ⇌ (25S)-3α,7α-dihydroxy-5β-cholestanoyl-CoA in the intracellular. 3alpha,7alpha-dihydroxy-5beta-cholestanoyl-CoA 25-epimerase (EC 5.1.99.4), encoded by RPA4669.
- (25R)-3alpha,7alpha,12alpha-trihydroxy-5beta-cholestan-26-oyl-CoA(4-) ⇌ (25S)-3α,7α,12α-trihydroxy-5β-cholestanoyl-CoA in the intracellular. 3alpha,7alpha,12alpha-trihydroxy-5beta-cholestan-26-oyl-CoA 25-epimerase (EC 5.1.99.4), encoded by RPA4669.
- glycocholate + H2O ⇌ glycine + cholate in the intracellular. Glycocholate amidohydrolase (EC 3.5.1.24), encoded by RPA1879.
- H2O + Taurocholate ⇌ taurine + cholate in the intracellular. Taurocholate amidohydrolase (EC 3.5.1.24), encoded by RPA1879.

Subsystem: Primary bile acid biosynthesis